One subsystem of 784613.4 (emmamglass/ProbioticsAndWomensHealth), a genome-scale metabolic model of Lactobacillus delbrueckii subsp. bulgaricus PB2003/044-T3-4: 3 reactions and 5 genes.
The model file names no subsystems; reactions are grouped by the subsystem or pathway that their identifiers have in BiGG, VMH, KEGG or MetaCyc, so a group may be only a fragment of its pathway.
Identifiers like llm:llmg_2331 are KEGG genes, often of other species, which seem to stand in for this genome's matching genes.

1. Glutathione Reductase (Nadph), EC 1.6.4.2, 1.8.1.7
   Oxidized glutathione + NADPH + H+ <=> 2 GSH + NADP  (cytosol)
   Genes: llm:llmg_2331 or lde:LDBND_1037

2. Cytosol Aminopeptidase, EC 3.4.11.1, 3.4.11.2, 3.4.11.23
   R-S-Cysteinylglycine + H2O <=> Glycine + R-S-Alanine  (cytosol)
   Genes: lga:LGAS_0439 or tav:G4V39_07670 or lde:LDBND_1931

3. L-cysteinylglycine dipeptidase, EC 3.4.11.1, 3.4.11.2, 3.4.11.23
   Cys-Gly + H2O <=> Glycine + L-Cysteine  (cytosol)
   Genes: lga:LGAS_0439 or tav:G4V39_07670 or lde:LDBND_1931

Subsystem: Glutathione metabolism